# Biosynthesis of secondary metabolites - Halobacillus salinarum (part 1 of 3)
KEGG pathway hsan01110
Organism: Halobacillus salinarum (Prokaryotes > Bacteria > Bacilli > Halobacillus)
Derived from the reference map by orthology, which does not show that the pathway is active here.
Only part of this genome's gene assignments is listed here.
Class: Pathway map

[Valine/isoleucine biosynthesis, pyruvate => valine / 2-oxobutanoate => isoleucine (module M00019, complete in this genome)]
Step 1: Pyruvate <=> (S)-2-Acetolactate. (S)-2-Acetolactate + CO2 <=> 2 Pyruvate (R00226, EC 2.2.1.6). Catalysed by acetolactate synthase I/II/III large subunit: MUN89_13160, ilvB (MUN89_15405), MUN89_20395; acetolactate synthase I/III small subunit: ilvN (MUN89_15400).
Step 2: (S)-2-Acetolactate <=> 3-Hydroxy-3-methyl-2-oxobutanoic acid (R05071, EC 1.1.1.86). Catalysed by ketol-acid reductoisomerase: ilvC (MUN89_15395).
Step 3: 3-Hydroxy-3-methyl-2-oxobutanoic acid <=> (R)-2,3-Dihydroxy-3-methylbutanoate. (R)-2,3-Dihydroxy-3-methylbutanoate + NADP+ <=> 3-Hydroxy-3-methyl-2-oxobutanoic acid + NADPH + H+ (R04440, EC 1.1.1.86). Catalysed by ketol-acid reductoisomerase: ilvC.
Alternative to steps 2-3: (S)-2-Acetolactate => (R)-2,3-Dihydroxy-3-methylbutanoate. (R)-2,3-Dihydroxy-3-methylbutanoate + NADP+ <=> (S)-2-Acetolactate + NADPH + H+ (R04439, EC 1.1.1.86). Catalysed by ketol-acid reductoisomerase: ilvC.
Step 4: (R)-2,3-Dihydroxy-3-methylbutanoate <=> 3-Methyl-2-oxobutanoic acid. (R)-2,3-Dihydroxy-3-methylbutanoate <=> 3-Methyl-2-oxobutanoic acid + H2O (R04441, EC 4.2.1.9). Catalysed by dihydroxy-acid dehydratase: ilvD (MUN89_08740).
Step 5: 3-Methyl-2-oxobutanoic acid <=> L-Valine. L-Valine + 2-Oxoglutarate <=> 3-Methyl-2-oxobutanoic acid + L-Glutamate (R01214, EC 2.6.1.42). Catalysed by branched-chain amino acid aminotransferase: MUN89_03150, MUN89_08360, ilvE (MUN89_15410).
Step 6: New starting compound: 2-Oxobutanoate <=> (S)-2-Aceto-2-hydroxybutanoate. Pyruvate + 2-Oxobutanoate <=> (S)-2-Aceto-2-hydroxybutanoate + CO2 (R08648, EC 2.2.1.6). Catalysed by acetolactate synthase I/II/III large subunit: MUN89_13160, ilvB, MUN89_20395; acetolactate synthase I/III small subunit: ilvN.
Step 7: (S)-2-Aceto-2-hydroxybutanoate <=> (R)-3-Hydroxy-3-methyl-2-oxopentanoate (R05069, EC 1.1.1.86). Catalysed by ketol-acid reductoisomerase: ilvC.
Step 8: (R)-3-Hydroxy-3-methyl-2-oxopentanoate <=> (R)-2,3-Dihydroxy-3-methylpentanoate. (R)-2,3-Dihydroxy-3-methylpentanoate + NADP+ <=> (R)-3-Hydroxy-3-methyl-2-oxopentanoate + NADPH + H+ (R05068, EC 1.1.1.86). Catalysed by ketol-acid reductoisomerase: ilvC.
Step 9: (R)-2,3-Dihydroxy-3-methylpentanoate <=> (S)-3-Methyl-2-oxopentanoic acid. (R)-2,3-Dihydroxy-3-methylpentanoate <=> (S)-3-Methyl-2-oxopentanoic acid + H2O (R05070, EC 4.2.1.9). Catalysed by dihydroxy-acid dehydratase: ilvD.
Step 10: (S)-3-Methyl-2-oxopentanoic acid <=> L-Isoleucine. L-Isoleucine + 2-Oxoglutarate <=> (S)-3-Methyl-2-oxopentanoic acid + L-Glutamate (R02199, EC 2.6.1.42). Catalysed by branched-chain amino acid aminotransferase: MUN89_03150, MUN89_08360, ilvE.

[Histidine biosynthesis, PRPP => histidine (module M00026, complete in this genome)]
Step 1: 5-Phospho-alpha-D-ribose 1-diphosphate <=> 1-(5-Phospho-D-ribosyl)-ATP. 1-(5-Phospho-D-ribosyl)-ATP + Diphosphate <=> ATP + 5-Phospho-alpha-D-ribose 1-diphosphate (R01071, EC 2.4.2.17). Catalysed by ATP phosphoribosyltransferase: hisG (MUN89_07970).
Step 2: 1-(5-Phospho-D-ribosyl)-ATP <=> Phosphoribosyl-AMP. 1-(5-Phospho-D-ribosyl)-ATP + H2O <=> Phosphoribosyl-AMP + Diphosphate (R04035, EC 3.6.1.31). Catalysed by phosphoribosyl-AMP cyclohydrolase / phosphoribosyl-ATP pyrophosphohydrolase: hisIE (MUN89_08000).
Step 3: Phosphoribosyl-AMP <=> 5-(5-Phospho-D-ribosylaminoformimino)-1-(5-phosphoribosyl)-imidazole-4-carboxamide. Phosphoribosyl-AMP + H2O <=> 5-(5-Phospho-D-ribosylaminoformimino)-1-(5-phosphoribosyl)-imidazole-4-carboxamide (R04037, EC 3.5.4.19). Catalysed by phosphoribosyl-AMP cyclohydrolase / phosphoribosyl-ATP pyrophosphohydrolase: hisIE.
Step 4: 5-(5-Phospho-D-ribosylaminoformimino)-1-(5-phosphoribosyl)-imidazole-4-carboxamide <=> N-(5'-Phospho-D-1'-ribulosylformimino)-5-amino-1-(5''-phospho-D-ribosyl)-4-imidazolecarboxamide (R04640, EC 5.3.1.16). Catalysed by phosphoribosylformimino-5-aminoimidazole carboxamide ribotide isomerase: hisA (MUN89_07990).
Step 5: N-(5'-Phospho-D-1'-ribulosylformimino)-5-amino-1-(5''-phospho-D-ribosyl)-4-imidazolecarboxamide <=> D-erythro-1-(Imidazol-4-yl)glycerol 3-phosphate. N-(5'-Phospho-D-1'-ribulosylformimino)-5-amino-1-(5''-phospho-D-ribosyl)-4-imidazolecarboxamide + L-Glutamine <=> D-erythro-1-(Imidazol-4-yl)glycerol 3-phosphate + 1-(5'-Phosphoribosyl)-5-amino-4-imidazolecarboxamide + L-Glutamate (R04558, EC 4.3.2.10). Catalysed by imidazole glycerol-phosphate synthase subunit HisF: hisF (MUN89_07995); imidazole glycerol-phosphate synthase subunit HisH: hisH (MUN89_07985).
Step 6: D-erythro-1-(Imidazol-4-yl)glycerol 3-phosphate <=> 3-(Imidazol-4-yl)-2-oxopropyl phosphate. D-erythro-1-(Imidazol-4-yl)glycerol 3-phosphate <=> 3-(Imidazol-4-yl)-2-oxopropyl phosphate + H2O (R03457, EC 4.2.1.19). Catalysed by imidazoleglycerol-phosphate dehydratase: hisB (MUN89_07980).
Step 7: 3-(Imidazol-4-yl)-2-oxopropyl phosphate <=> L-Histidinol phosphate. L-Histidinol phosphate + 2-Oxoglutarate <=> 3-(Imidazol-4-yl)-2-oxopropyl phosphate + L-Glutamate (R03243, EC 2.6.1.9). Catalysed by histidinol-phosphate aminotransferase: hisC (MUN89_08175), hisC (MUN89_12115).
Step 8: L-Histidinol phosphate <=> L-Histidinol. L-Histidinol phosphate + H2O <=> L-Histidinol + Orthophosphate (R03013, EC 3.1.3.15). Catalysed by histidinol-phosphatase (PHP family): MUN89_02140, hisJ (MUN89_09600).
Step 9: L-Histidinol <=> L-Histidinal. L-Histidinol + NAD+ <=> L-Histidinal + NADH + H+ (R03012, EC 1.1.1.23). Catalysed by histidinol dehydrogenase: hisD (MUN89_07975).
Step 10: L-Histidinal <=> L-Histidine. L-Histidinal + H2O + NAD+ <=> L-Histidine + NADH + H+ (R01163, EC 1.1.1.23). Catalysed by histidinol dehydrogenase: hisD.

[Riboflavin biosynthesis, plants and bacteria, GTP => riboflavin/FMN/FAD (module M00125, complete in this genome)]
Step 1: GTP <=> 2,5-Diamino-6-(5-phospho-D-ribosylamino)pyrimidin-4(3H)-one. GTP + 4 H2O <=> Formate + 2,5-Diamino-6-(5-phospho-D-ribosylamino)pyrimidin-4(3H)-one + 2 Orthophosphate (R00425, EC 3.5.4.25). Catalysed by 3,4-dihydroxy 2-butanone 4-phosphate synthase / GTP cyclohydrolase II: MUN89_04780.
Step 2: 2,5-Diamino-6-(5-phospho-D-ribosylamino)pyrimidin-4(3H)-one <=> 5-Amino-6-(5'-phosphoribosylamino)uracil. 2,5-Diamino-6-(5-phospho-D-ribosylamino)pyrimidin-4(3H)-one + H2O <=> 5-Amino-6-(5'-phosphoribosylamino)uracil + Ammonia (R03459, EC 3.5.4.26). Catalysed by diaminohydroxyphosphoribosylaminopyrimidine deaminase / 5-amino-6-(5-phosphoribosylamino)uracil reductase: ribD (MUN89_04770).
Step 3: 5-Amino-6-(5'-phosphoribosylamino)uracil <=> 5-Amino-6-(5'-phospho-D-ribitylamino)uracil. 5-Amino-6-(5'-phospho-D-ribitylamino)uracil + NADP+ <=> 5-Amino-6-(5'-phosphoribosylamino)uracil + NADPH + H+ (R03458, EC 1.1.1.193). Catalysed by diaminohydroxyphosphoribosylaminopyrimidine deaminase / 5-amino-6-(5-phosphoribosylamino)uracil reductase: ribD.
Step 4: 5-Amino-6-(5'-phospho-D-ribitylamino)uracil <=> 5-Amino-6-(1-D-ribitylamino)uracil. 5-Amino-6-(5'-phospho-D-ribitylamino)uracil + H2O <=> 5-Amino-6-(1-D-ribitylamino)uracil + Orthophosphate (R07280, EC 3.1.3.104). Catalysed by 5-amino-6-(5-phospho-D-ribitylamino)uracil phosphatase: MUN89_03760.
Step 5: New starting compound: D-Ribulose 5-phosphate <=> L-3,4-Dihydroxybutan-2-one 4-phosphate. D-Ribulose 5-phosphate <=> L-3,4-Dihydroxybutan-2-one 4-phosphate + Formate (R07281, EC 4.1.99.12). Catalysed by 3,4-dihydroxy 2-butanone 4-phosphate synthase / GTP cyclohydrolase II: MUN89_04780.
Step 6: 5-Amino-6-(1-D-ribitylamino)uracil + L-3,4-Dihydroxybutan-2-one 4-phosphate <=> 6,7-Dimethyl-8-(D-ribityl)lumazine. 5-Amino-6-(1-D-ribitylamino)uracil + L-3,4-Dihydroxybutan-2-one 4-phosphate <=> 6,7-Dimethyl-8-(D-ribityl)lumazine + 2 H2O + Orthophosphate (R04457, EC 2.5.1.78). Catalysed by 6,7-dimethyl-8-ribityllumazine synthase: ribE (MUN89_04785).
Step 7: 6,7-Dimethyl-8-(D-ribityl)lumazine <=> Riboflavin. 2 6,7-Dimethyl-8-(D-ribityl)lumazine <=> Riboflavin + 5-Amino-6-(1-D-ribitylamino)uracil (R00066, EC 2.5.1.9). Catalysed by riboflavin synthase: ribE (MUN89_04775).
Step 8: Riboflavin <=> FMN. ATP + Riboflavin <=> ADP + FMN (R00549, EC 2.7.1.26). Catalysed by riboflavin kinase / FMN adenylyltransferase: MUN89_00555, ribF (MUN89_13760).
Step 9: FMN <=> FAD. ATP + FMN <=> Diphosphate + FAD (R00161, EC 2.7.7.2). Catalysed by riboflavin kinase / FMN adenylyltransferase: MUN89_00555, ribF.

[Siroheme biosynthesis, glutamyl-tRNA => siroheme (module M00846, complete in this genome)]
Step 1: L-Glutamyl-tRNA(Glu) <=> (S)-4-Amino-5-oxopentanoate. L-Glutamyl-tRNA(Glu) + NADPH + H+ <=> (S)-4-Amino-5-oxopentanoate + tRNA(Glu) + NADP+ (R04109, EC 1.2.1.70). Catalysed by glutamyl-tRNA reductase: hemA (MUN89_10160).
Step 2: (S)-4-Amino-5-oxopentanoate <=> 5-Aminolevulinate. 5-Aminolevulinate <=> (S)-4-Amino-5-oxopentanoate (R02272, EC 5.4.3.8). Catalysed by glutamate-1-semialdehyde 2,1-aminomutase: hemL (MUN89_10185), MUN89_12935, MUN89_17440.
Step 3: 5-Aminolevulinate <=> Porphobilinogen. 2 5-Aminolevulinate <=> Porphobilinogen + 2 H2O (R00036, EC 4.2.1.24). Catalysed by porphobilinogen synthase: hemB (MUN89_10180).
Step 4: Porphobilinogen <=> Hydroxymethylbilane. 4 Porphobilinogen + H2O <=> Hydroxymethylbilane + 4 Ammonia (R00084, EC 2.5.1.61). Catalysed by hydroxymethylbilane synthase: hemC (MUN89_10170).
Step 5: Hydroxymethylbilane <=> Uroporphyrinogen III. Hydroxymethylbilane <=> Uroporphyrinogen III + H2O (R03165, EC 4.2.1.75). Catalysed by uroporphyrinogen-III synthase: MUN89_10175, MUN89_21480.
Step 6: Uroporphyrinogen III <=> Precorrin 2. 2 S-Adenosyl-L-methionine + Uroporphyrinogen III <=> 2 S-Adenosyl-L-homocysteine + Precorrin 2 (R03194, EC 2.1.1.107). Catalysed by uroporphyrin-III C-methyltransferase: cobA (MUN89_21495).
Step 7: Precorrin 2 <=> Sirohydrochlorin. Precorrin 2 + NAD+ <=> Sirohydrochlorin + NADH + H+ (R03947, EC 1.3.1.76). Catalysed by precorrin-2 dehydrogenase: MUN89_21485.
Step 8: Sirohydrochlorin <=> Siroheme. Siroheme + 2 H+ <=> Fe2+ + Sirohydrochlorin (R02864, EC 4.99.1.4). Catalysed by sirohydrochlorin ferrochelatase: MUN89_21490.

[Glyoxylate cycle (module M00012, complete in this genome)]
Step 1: Acetyl-CoA + Oxaloacetate <=> Citrate. Citrate + CoA <=> Acetyl-CoA + H2O + Oxaloacetate (R00351, EC 2.3.3.1). Catalysed by citrate synthase: mmgD (MUN89_07410), MUN89_13290.
Step 2: Citrate <=> cis-Aconitate. Citrate <=> cis-Aconitate + H2O (R01325, EC 4.2.1.3). Catalysed by aconitate hydratase: MUN89_04360, acnA (MUN89_13450).
Step 3: cis-Aconitate <=> Isocitrate. Isocitrate <=> cis-Aconitate + H2O (R01900, EC 4.2.1.3). Catalysed by aconitate hydratase: MUN89_04360, acnA.
Step 4: Isocitrate <=> Glyoxylate. Isocitrate <=> Succinate + Glyoxylate (R00479, EC 4.1.3.1). Catalysed by isocitrate/methylisocitrate lyase: aceA (MUN89_08790).
Step 5: Acetyl-CoA + Glyoxylate <=> (S)-Malate. (S)-Malate + CoA <=> Acetyl-CoA + H2O + Glyoxylate (R00472, EC 2.3.3.9). Catalysed by malate synthase: aceB (MUN89_08785).
Step 6: (S)-Malate <=> Oxaloacetate. (S)-Malate + NAD+ <=> Oxaloacetate + NADH + H+ (R00342, EC 1.1.1.37). Catalysed by malate dehydrogenase: mdh (MUN89_09785).

[Threonine biosynthesis, aspartate => homoserine => threonine (module M00018, complete in this genome)]
Step 1: L-Aspartate <=> 4-Phospho-L-aspartate. ATP + L-Aspartate <=> ADP + 4-Phospho-L-aspartate (R00480, EC 2.7.2.4). Catalysed by aspartate kinase: MUN89_11320, dapG (MUN89_13720).
Step 2: 4-Phospho-L-aspartate <=> L-Aspartate 4-semialdehyde. L-Aspartate 4-semialdehyde + Orthophosphate + NADP+ <=> 4-Phospho-L-aspartate + NADPH + H+ (R02291, EC 1.2.1.11). Catalysed by aspartate-semialdehyde dehydrogenase: asd (MUN89_13725).
Step 3: L-Aspartate 4-semialdehyde <=> L-Homoserine. L-Homoserine + NAD+ <=> L-Aspartate 4-semialdehyde + NADH + H+ (R01773, EC 1.1.1.3). Catalysed by homoserine dehydrogenase: MUN89_03905, MUN89_04495, MUN89_07000. Alternatively: L-Homoserine + NADP+ <=> L-Aspartate 4-semialdehyde + NADPH + H+ (R01775, EC 1.1.1.3). Catalysed by homoserine dehydrogenase: MUN89_03905, MUN89_04495, MUN89_07000.
Step 4: L-Homoserine <=> O-Phospho-L-homoserine. ATP + L-Homoserine <=> ADP + O-Phospho-L-homoserine (R01771, EC 2.7.1.39). Catalysed by homoserine kinase: MUN89_06985.
Step 5: O-Phospho-L-homoserine <=> L-Threonine. O-Phospho-L-homoserine + H2O <=> L-Threonine + Orthophosphate (R01466, EC 4.2.3.1). Catalysed by threonine synthase: MUN89_03880, thrC (MUN89_06995), thrC (MUN89_19190).

[Pantothenate biosynthesis, valine/L-aspartate => pantothenate (module M00119, complete in this genome)]
Step 1: L-Valine <=> 3-Methyl-2-oxobutanoic acid. Reaction R01214 (MUN89_03150, MUN89_08360, ilvE), as in step 5 of module M00019.
Step 2: 3-Methyl-2-oxobutanoic acid <=> 2-Dehydropantoate. 5,10-Methylenetetrahydrofolate + 3-Methyl-2-oxobutanoic acid + H2O <=> Tetrahydrofolate + 2-Dehydropantoate (R01226, EC 2.1.2.11). Catalysed by 3-methyl-2-oxobutanoate hydroxymethyltransferase: panB (MUN89_12215).
Step 3: 2-Dehydropantoate <=> (R)-Pantoate. (R)-Pantoate + NADP+ <=> 2-Dehydropantoate + NADPH + H+ (R02472, EC 1.1.1.169). Catalysed by 2-dehydropantoate 2-reductase: MUN89_14500, MUN89_18580.
Step 4: New starting compound: L-Aspartate <=> beta-Alanine. L-Aspartate <=> beta-Alanine + CO2 (R00489, EC 4.1.1.11). Catalysed by aspartate 1-decarboxylase: MUN89_12225.
Step 5: (R)-Pantoate + beta-Alanine <=> Pantothenate. ATP + (R)-Pantoate + beta-Alanine <=> AMP + Diphosphate + Pantothenate (R02473, EC 6.3.2.1). Catalysed by pantoate--beta-alanine ligase: panC (MUN89_12220).

[Leucine biosynthesis, 2-oxoisovalerate => 2-oxoisocaproate (module M00432, complete in this genome)]
Step 1: 3-Methyl-2-oxobutanoic acid + Acetyl-CoA <=> alpha-Isopropylmalate. alpha-Isopropylmalate + CoA <=> Acetyl-CoA + 3-Methyl-2-oxobutanoic acid + H2O (R01213, EC 2.3.3.13). Catalysed by 2-isopropylmalate synthase: MUN89_15390.
Step 2: alpha-Isopropylmalate <=> (2R,3S)-3-Isopropylmalate. alpha-Isopropylmalate <=> 2-Isopropylmaleate + H2O (R03968, EC 4.2.1.33). Catalysed by 3-isopropylmalate/(R)-2-methylmalate dehydratase large subunit: leuC (MUN89_15380); 3-isopropylmalate/(R)-2-methylmalate dehydratase small subunit: leuD (MUN89_15375). Then: (2R,3S)-3-Isopropylmalate <=> 2-Isopropylmaleate + H2O (R04001, EC 4.2.1.33). Catalysed by 3-isopropylmalate/(R)-2-methylmalate dehydratase large subunit: leuC; 3-isopropylmalate/(R)-2-methylmalate dehydratase small subunit: leuD.
Step 3: (2R,3S)-3-Isopropylmalate => 4-Methyl-2-oxopentanoate. (2R,3S)-3-Isopropylmalate + NAD+ <=> (2S)-2-Isopropyl-3-oxosuccinate + NADH + H+ (R04426, EC 1.1.1.85). Catalysed by 3-isopropylmalate dehydrogenase: leuB (MUN89_15385). Then: 4-Methyl-2-oxopentanoate + CO2 <=> (2S)-2-Isopropyl-3-oxosuccinate (R01652). Non-enzymatic.

[C10-C20 isoprenoid biosynthesis, bacteria (module M00364, complete in this genome)]
Step 1: Dimethylallyl diphosphate + Isopentenyl diphosphate <=> Geranyl diphosphate. Dimethylallyl diphosphate + Isopentenyl diphosphate <=> Diphosphate + Geranyl diphosphate (R01658, EC 2.5.1.1). Catalysed by geranylgeranyl diphosphate synthase, type II: MUN89_11280.
Step 2: Geranyl diphosphate + Isopentenyl diphosphate <=> trans,trans-Farnesyl diphosphate. Geranyl diphosphate + Isopentenyl diphosphate <=> Diphosphate + trans,trans-Farnesyl diphosphate (R02003, EC 2.5.1.10). Catalysed by geranylgeranyl diphosphate synthase, type II: MUN89_11280.
Step 3: trans,trans-Farnesyl diphosphate + Isopentenyl diphosphate <=> Geranylgeranyl diphosphate. trans,trans-Farnesyl diphosphate + Isopentenyl diphosphate <=> Diphosphate + Geranylgeranyl diphosphate (R02061, EC 2.5.1.29). Catalysed by geranylgeranyl diphosphate synthase, type II: MUN89_11280.

[Cysteine biosynthesis, serine => cysteine (module M00021, complete in this genome)]
Step 1: L-Serine <=> O-Acetyl-L-serine. L-Serine + Acetyl-CoA <=> O-Acetyl-L-serine + CoA (R00586, EC 2.3.1.30). Catalysed by serine O-acetyltransferase: cysE (MUN89_01255).
Step 2: O-Acetyl-L-serine + Hydrogen sulfide <=> L-Cysteine. O-Acetyl-L-serine + Hydrogen sulfide <=> L-Cysteine + Acetate (R00897, EC 2.5.1.47). Catalysed by cysteine synthase: cysK (MUN89_01405), cysK (MUN89_04390).

[Heme biosynthesis, plants and bacteria, glutamate => heme (module M00121, partly present)]
Step 1: L-Glutamate <=> L-Glutamyl-tRNA(Glu). Reaction R05578.
Step 2: L-Glutamyl-tRNA(Glu) <=> (S)-4-Amino-5-oxopentanoate. Reaction R04109 (hemA), as in step 1 of module M00846.
Step 3: (S)-4-Amino-5-oxopentanoate <=> 5-Aminolevulinate. Reaction R02272 (hemL, MUN89_12935, MUN89_17440), as in step 2 of module M00846.
Step 4: 5-Aminolevulinate <=> Porphobilinogen. Reaction R00036 (hemB), as in step 3 of module M00846.
Step 5: Porphobilinogen <=> Hydroxymethylbilane. Reaction R00084 (hemC), as in step 4 of module M00846.
Step 6: Hydroxymethylbilane <=> Uroporphyrinogen III. Reaction R03165 (MUN89_10175, MUN89_21480), as in step 5 of module M00846.
Step 7: Uroporphyrinogen III <=> Coproporphyrinogen III. Uroporphyrinogen III <=> Coproporphyrinogen III + 4 CO2 (R03197, EC 4.1.1.37). Catalysed by uroporphyrinogen decarboxylase: hemE (MUN89_16465).
Step 8: Coproporphyrinogen III <=> Protoporphyrinogen IX. Coproporphyrinogen III + 2 S-Adenosyl-L-methionine <=> Protoporphyrinogen IX + 2 CO2 + 2 L-Methionine + 2 5'-Deoxyadenosine (R06895, EC 1.3.98.3). Catalysed by oxygen-independent coproporphyrinogen III oxidase: hemW (MUN89_10700).
Step 9: Protoporphyrinogen IX <=> Protoporphyrin. Protoporphyrinogen IX + 3 Oxygen <=> Protoporphyrin + 3 Hydrogen peroxide (R03222, EC 1.3.3.4). Catalysed by protoporphyrinogen/coproporphyrinogen III oxidase: hemY (MUN89_16455).
Step 10: Protoporphyrin <=> Heme. Protoporphyrin + Fe2+ <=> Heme + 2 H+ (R00310, EC 4.98.1.1). Catalysed by protoporphyrin/coproporphyrin ferrochelatase: hemH (MUN89_16460).

[Menaquinone biosynthesis, chorismate (+ polyprenyl-PP) => menaquinol (module M00116, partly present)]
Step 1: Chorismate <=> Isochorismate (R01717, EC 5.4.4.2). Catalysed by isochorismate synthase: dhbC (MUN89_11425); menaquinone-specific isochorismate synthase: MUN89_09255.
Step 2: Isochorismate <=> 2-Succinyl-5-enolpyruvyl-6-hydroxy-3-cyclohexene-1-carboxylate. Reaction R08165.
Step 3: 2-Succinyl-5-enolpyruvyl-6-hydroxy-3-cyclohexene-1-carboxylate <=> (1R,6R)-6-Hydroxy-2-succinylcyclohexa-2,4-diene-1-carboxylate. 2-Succinyl-5-enolpyruvyl-6-hydroxy-3-cyclohexene-1-carboxylate <=> (1R,6R)-6-Hydroxy-2-succinylcyclohexa-2,4-diene-1-carboxylate + Pyruvate (R08166, EC 4.2.99.20). Catalysed by 2-succinyl-6-hydroxy-2,4-cyclohexadiene-1-carboxylate synthase: menH (MUN89_09265).
Step 4: (1R,6R)-6-Hydroxy-2-succinylcyclohexa-2,4-diene-1-carboxylate <=> 2-Succinylbenzoate. 2-Succinylbenzoate + H2O <=> (1R,6R)-6-Hydroxy-2-succinylcyclohexa-2,4-diene-1-carboxylate (R04031, EC 4.2.1.113). Catalysed by o-succinylbenzoate synthase: menC (MUN89_09280).
Step 5: 2-Succinylbenzoate <=> 2-Succinylbenzoyl-CoA. ATP + 2-Succinylbenzoate + CoA <=> AMP + Diphosphate + 2-Succinylbenzoyl-CoA (R04030, EC 6.2.1.26). Catalysed by o-succinylbenzoate---CoA ligase: MUN89_09275.
Step 6: 2-Succinylbenzoyl-CoA <=> 1,4-Dihydroxy-2-naphthoyl-CoA. 2-Succinylbenzoyl-CoA <=> 1,4-Dihydroxy-2-naphthoyl-CoA + H2O (R07263, EC 4.1.3.36). Catalysed by naphthoate synthase: menB (MUN89_09270).
Step 7: 1,4-Dihydroxy-2-naphthoyl-CoA <=> 1,4-Dihydroxy-2-naphthoate. 1,4-Dihydroxy-2-naphthoyl-CoA + H2O <=> 1,4-Dihydroxy-2-naphthoate + CoA (R07262, EC 3.1.2.28). Catalysed by 1,4-dihydroxy-2-naphthoyl-CoA hydrolase: MUN89_09245.
Step 8: 1,4-Dihydroxy-2-naphthoate + all-trans-Polyprenyl diphosphate <=> Demethylmenaquinol. all-trans-Polyprenyl diphosphate + 1,4-Dihydroxy-2-naphthoate <=> Demethylmenaquinol + Diphosphate + CO2 (R10757, EC 2.5.1.74). Catalysed by 1,4-dihydroxy-2-naphthoate polyprenyltransferase: MUN89_06210.
Step 9: Demethylmenaquinol <=> Menaquinol. Demethylmenaquinol + S-Adenosyl-L-methionine <=> Menaquinol + S-Adenosyl-L-homocysteine (R09736, EC 2.1.1.163). Catalysed by demethylmenaquinone methyltransferase / 2-methoxy-6-polyprenyl-1,4-benzoquinol methylase: MUN89_12080.

[Lysine biosynthesis, DAP aminotransferase pathway, aspartate => lysine (module M00527, partly present)]
Step 1: L-Aspartate <=> 4-Phospho-L-aspartate. Reaction R00480 (MUN89_11320, dapG), as in step 1 of module M00018.
Step 2: 4-Phospho-L-aspartate <=> L-Aspartate 4-semialdehyde. Reaction R02291 (asd), as in step 2 of module M00018.
Step 3: L-Aspartate 4-semialdehyde <=> (2S,4S)-4-Hydroxy-2,3,4,5-tetrahydrodipicolinate. L-Aspartate 4-semialdehyde + Pyruvate <=> (2S,4S)-4-Hydroxy-2,3,4,5-tetrahydrodipicolinate + H2O (R10147, EC 4.3.3.7). Catalysed by 4-hydroxy-tetrahydrodipicolinate synthase: hpaI (MUN89_08245), dapA (MUN89_13715).
Step 4: (2S,4S)-4-Hydroxy-2,3,4,5-tetrahydrodipicolinate <=> 2,3,4,5-Tetrahydrodipicolinate. 2,3,4,5-Tetrahydrodipicolinate + NAD+ + H2O <=> (2S,4S)-4-Hydroxy-2,3,4,5-tetrahydrodipicolinate + NADH + H+ (R04198, EC 1.17.1.8). Catalysed by 4-hydroxy-tetrahydrodipicolinate reductase: dapB (MUN89_12190). Alternatively: 2,3,4,5-Tetrahydrodipicolinate + NADP+ + H2O <=> (2S,4S)-4-Hydroxy-2,3,4,5-tetrahydrodipicolinate + NADPH + H+ (R04199, EC 1.17.1.8). Catalysed by 4-hydroxy-tetrahydrodipicolinate reductase: dapB.
Step 5: 2,3,4,5-Tetrahydrodipicolinate <=> LL-2,6-Diaminoheptanedioate. Reaction R07613.
Step 6: LL-2,6-Diaminoheptanedioate <=> meso-2,6-Diaminoheptanedioate (R02735, EC 5.1.1.7). Catalysed by diaminopimelate epimerase: dapF (MUN89_15355).
Step 7: meso-2,6-Diaminoheptanedioate <=> L-Lysine. meso-2,6-Diaminoheptanedioate <=> L-Lysine + CO2 (R00451, EC 4.1.1.20). Catalysed by diaminopimelate decarboxylase: lysA (MUN89_11780).

[Shikimate pathway, phosphoenolpyruvate + erythrose-4P => chorismate (module M00022, partly present)]
Step 1: Phosphoenolpyruvate + D-Erythrose 4-phosphate <=> 2-Dehydro-3-deoxy-D-arabino-heptonate 7-phosphate. Phosphoenolpyruvate + D-Erythrose 4-phosphate + H2O <=> 2-Dehydro-3-deoxy-D-arabino-heptonate 7-phosphate + Orthophosphate (R01826, EC 2.5.1.54). Catalysed by 3-deoxy-7-phosphoheptulonate synthase / chorismate mutase: MUN89_09530, MUN89_11480.
Step 2: 2-Dehydro-3-deoxy-D-arabino-heptonate 7-phosphate <=> 3-Dehydroquinate. Reaction R03083.
Step 3: 3-Dehydroquinate <=> 3-Dehydroshikimate. 3-Dehydroquinate <=> 3-Dehydroshikimate + H2O (R03084, EC 4.2.1.10). Catalysed by 3-dehydroquinate dehydratase II: aroQ (MUN89_11190).
Step 4: 3-Dehydroshikimate <=> Shikimate. Shikimate + NADP+ <=> 3-Dehydroshikimate + NADPH + H+ (R02413, EC 1.1.1.25). Catalysed by shikimate dehydrogenase: aroE (MUN89_10605).
Step 5: Shikimate <=> Shikimate 3-phosphate. ATP + Shikimate <=> ADP + Shikimate 3-phosphate (R02412, EC 2.7.1.71). Catalysed by shikimate kinase: MUN89_11110.
Step 6: Shikimate 3-phosphate <=> 5-O-(1-Carboxyvinyl)-3-phosphoshikimate. Phosphoenolpyruvate + Shikimate 3-phosphate <=> Orthophosphate + 5-O-(1-Carboxyvinyl)-3-phosphoshikimate (R03460, EC 2.5.1.19). Catalysed by 3-phosphoshikimate 1-carboxyvinyltransferase: aroA (MUN89_12125).
Step 7: 5-O-(1-Carboxyvinyl)-3-phosphoshikimate <=> Chorismate. 5-O-(1-Carboxyvinyl)-3-phosphoshikimate <=> Chorismate + Orthophosphate (R01714, EC 4.2.3.5). Catalysed by chorismate synthase: aroC (MUN89_12100).

[Tryptophan biosynthesis, chorismate => tryptophan (module M00023, partly present)]
Step 1: Chorismate <=> Anthranilate. Chorismate + Ammonia <=> Anthranilate + Pyruvate + H2O (R00985, EC 4.1.3.27). Catalysed by anthranilate synthase component II: MUN89_04210. Alternatively: Chorismate + L-Glutamine <=> Anthranilate + Pyruvate + L-Glutamate (R00986, EC 4.1.3.27). Catalysed by anthranilate synthase component II: MUN89_04210.
Step 2: Anthranilate <=> N-(5-Phospho-D-ribosyl)anthranilate. N-(5-Phospho-D-ribosyl)anthranilate + Diphosphate <=> Anthranilate + 5-Phospho-alpha-D-ribose 1-diphosphate (R01073, EC 2.4.2.18). Catalysed by anthranilate phosphoribosyltransferase: trpD (MUN89_18195).
Step 3: N-(5-Phospho-D-ribosyl)anthranilate <=> 1-(2-Carboxyphenylamino)-1-deoxy-D-ribulose 5-phosphate (R03509, EC 5.3.1.24). Catalysed by phosphoribosylanthranilate isomerase: MUN89_18185.
Step 4: 1-(2-Carboxyphenylamino)-1-deoxy-D-ribulose 5-phosphate <=> Indoleglycerol phosphate. 1-(2-Carboxyphenylamino)-1-deoxy-D-ribulose 5-phosphate <=> Indoleglycerol phosphate + CO2 + H2O (R03508, EC 4.1.1.48). Catalysed by indole-3-glycerol phosphate synthase: trpC (MUN89_18190).
Step 5: Indoleglycerol phosphate <=> L-Tryptophan. L-Serine + Indoleglycerol phosphate <=> L-Tryptophan + D-Glyceraldehyde 3-phosphate + H2O (R02722, EC 4.2.1.20). Catalysed by tryptophan synthase alpha chain: trpA (MUN89_18175); tryptophan synthase beta chain: trpB (MUN89_18180).
